One subsystem of EColiCore2 (ECC2) (klamt-lab/straindesign), a genome-scale metabolic model of an organism or community that the file does not name: 4 reactions.
The model file names no subsystems; reactions are grouped by the subsystem or pathway that their identifiers have in BiGG, VMH, KEGG or MetaCyc, so a group may be only a fragment of its pathway.

- 3-Phospho-D-glycerate + Nicotinamideadeninedinucleotide -> 3-Phosphohydroxypyruvate + H+ + Nicotinamideadeninedinucleotide-reduced in the cytosol. Phosphoglycerate dehydrogenase (EC 1.1.1.95), no gene assigned.
- 3-Phosphohydroxypyruvate + L-Glutamate -> 2-Oxoglutarate + O-Phospho-L-serine in the cytosol. Phosphoserine transaminase (EC 2.6.1.52), no gene assigned.
- H2O + O-Phospho-L-serine -> Phosphate + L-Serine in the cytosol. Phosphoserine phosphatase (L-serine) (EC 3.1.3.3), no gene assigned.
- L-Serine + 5,6,7,8-Tetrahydrofolate <-> Glycine + H2O + 5,10-Methylenetetrahydrofolate in the cytosol. Glycine hydroxymethyltransferase, reversible (EC 2.1.2.1), no gene assigned.

Subsystem: Glycine and Serine Metabolism